Path2Models BMID000000140304: Taurine and hypotaurine metabolism
Organism: Granulibacter bethesdensis (strain ATCC BAA-1260 / CGDNIH1)
4 reactions and 6 genes.
The model assigns no subsystems; reactions are grouped by the KEGG pathway of their KEGG reaction, so a group may be only a fragment of its pathway. Arrows are two-way because the pipeline did not curate directions.

1. L-glutamate:NAD+ oxidoreductase (deaminating), EC 1.4.1.2, 1.4.1.3, 1.4.1.4
   H2O + NAD(+) + L-glutamate ⇌ H(+) + NADH(2-) + NH4(+) + 2-oxoglutarate  (intracellular)
   Genes: GbCGDNIH1_0703 or GbCGDNIH1_0704 or GbCGDNIH1_0715 or GbCGDNIH1_0716

2. L-Alanine:NAD+ oxidoreductase (deaminating), EC 1.4.1.1
   H2O + L-alanine zwitterion + NAD(+) ⇌ H(+) + NADH(2-) + NH4(+) + pyruvate  (intracellular)
   Genes: GbCGDNIH1_0048

3. ATP:acetate phosphotransferase, EC 2.7.2.1, 2.7.2.15
   acetyl phosphate(2-) + ADP ⇌ acetate + ATP  (intracellular)
   Genes: MetaCyc_GHON_1406_MONOMER

4. acetyl-CoA:phosphate acetyltransferase, EC 2.3.1.8
   CoA + acetyl phosphate(2-) ⇌ acetyl-CoA(4-) + phosphate  (intracellular)